A KEGG organism pathway
Organism: Cutibacterium acnes 6609 (Prokaryotes > Bacteria > Actinomycetota > Cutibacterium)
The steps and any description are KEGG's general ones. This genome's genes are matched to them by orthology.

[Reactions]
* trans-3-Chloro-2-propene-1-ol => trans-3-Chloroallyl aldehyde. trans-3-Chloro-2-propene-1-ol + NAD+ <=> trans-3-Chloroallyl aldehyde + NADH + H+ (R05233, EC 1.1.1.1). Catalysed by alcohol dehydrogenase, propanol-preferring: TIB1ST10_02780.
* cis-3-Chloro-2-propene-1-ol => cis-3-Chloroallyl aldehyde. cis-3-Chloro-2-propene-1-ol + NAD+ <=> cis-3-Chloroallyl aldehyde + NADH + H+ (R05234, EC 1.1.1.1). Catalysed by alcohol dehydrogenase, propanol-preferring: TIB1ST10_02780.

This pathway is Chloroalkane and chloroalkene degradation - Cutibacterium acnes 6609.
KEGG pathway pcn00625
Class: Metabolism > Xenobiotics biodegradation and metabolism
